One subsystem of The Consensus Genome-Scale Metabolic Model of Yeast (hongzhonglu/digital_cell_course), a genome-scale metabolic model of Saccharomyces cerevisiae S288C: 34 reactions.

reaction | equation | compartment | EC | gene rule | PMID
ergosterol transport | ergosterol [cytoplasm] ⇌ ergosterol [lipid particle] | several | - | - | -
H+ diffusion | H+ [cytoplasm] ⇌ H+ [lipid particle] | several | - | - | -
coenzyme A: cytoplasm to LP | CoA [cytoplasm] ⇌ CoA [lipid particle] | several | - | - | 22672422
hexadecanoate (n-C16:0) transport, cytoplasm-lipid particle | palmitate [cytoplasm] ⇌ palmitate [lipid particle] | several | - | - | -
hexadecenoate (n-C16:1) transport, cytoplasm-lipid particle | palmitoleate [cytoplasm] ⇌ palmitoleate [lipid particle] | several | - | - | -
octadecanoate (n-C18:0) transport, cytoplasm-lipid particle | stearate [cytoplasm] ⇌ stearate [lipid particle] | several | - | - | -
octadecenoate (n-C18:1) transport, cytoplasm-lipid particle | oleate [cytoplasm] ⇌ oleate [lipid particle] | several | - | - | -
lauroyl-CoA transport, cytoplasm-lipid particle | lauroyl-CoA [cytoplasm] ⇌ lauroyl-CoA [lipid particle] | several | - | - | -
myristoyl-CoA transport, cytoplasm-lipid particle | myristoyl-CoA [cytoplasm] ⇌ myristoyl-CoA [lipid particle] | several | - | - | -
palmitoyl-CoA transport, cytoplasm-lipid particle | palmitoyl-CoA [cytoplasm] ⇌ palmitoyl-CoA [lipid particle] | several | - | - | -
palmitoleoyl-CoA transport, cytoplasm-lipid particle | palmitoleoyl-CoA(4-) [cytoplasm] ⇌ palmitoleoyl-CoA(4-) [lipid particle] | several | - | - | -
stearoyl-CoA transport, cytoplasm-lipid particle | stearoyl-CoA [cytoplasm] ⇌ stearoyl-CoA [lipid particle] | several | - | - | -
oleoyl-CoA transport, cytoplasm-lipid particle | oleoyl-CoA [cytoplasm] ⇌ oleoyl-CoA [lipid particle] | several | - | - | -
glycerol 3-phosphate transport, cytoplasm-lipid particle | glycerol 3-phosphate [cytoplasm] ⇌ glycerol 3-phosphate [lipid particle] | several | - | - | -
dihydroxyacetone phosphate transport, cytoplasm-lipid particle | dihydroxyacetone phosphate [cytoplasm] ⇌ dihydroxyacetone phosphate [lipid particle] | several | - | - | -
NADPH transport, cytoplasm-lipid particle | NADPH [cytoplasm] ⇌ NADPH [lipid particle] | several | - | - | -
NADP(+) transport, cytoplasm-lipid particle | NADP(+) [cytoplasm] ⇌ NADP(+) [lipid particle] | several | - | - | -
ATP transport, cytoplasm-lipid particle | ATP [cytoplasm] ⇌ ATP [lipid particle] | several | - | - | -
AMP transport, cytoplasm-lipid particle | AMP [cytoplasm] ⇌ AMP [lipid particle] | several | - | - | -
diphosphate transport, cytoplasm-lipid particle | diphosphate [cytoplasm] ⇌ diphosphate [lipid particle] | several | - | - | -
diglyceride (1-16:0, 2-16:1) transport, cytoplasm-lipid particle | diglyceride (1-16:0, 2-16:1) [cytoplasm] ⇌ diglyceride (1-16:0, 2-16:1) [lipid particle] | several | - | - | -
diglyceride (1-16:1, 2-16:1) transport, cytoplasm-lipid particle | diglyceride (1-16:1, 2-16:1) [cytoplasm] ⇌ diglyceride (1-16:1, 2-16:1) [lipid particle] | several | - | - | -
diglyceride (1-18:0, 2-16:1) transport, cytoplasm-lipid particle | diglyceride (1-18:0, 2-16:1) [cytoplasm] ⇌ diglyceride (1-18:0, 2-16:1) [lipid particle] | several | - | - | -
diglyceride (1-18:1, 2-16:1) transport, cytoplasm-lipid particle | diglyceride (1-18:1, 2-16:1) [cytoplasm] ⇌ diglyceride (1-18:1, 2-16:1) [lipid particle] | several | - | - | -
diglyceride (1-16:0, 2-18:1) transport, cytoplasm-lipid particle | diglyceride (1-16:0, 2-18:1) [cytoplasm] ⇌ diglyceride (1-16:0, 2-18:1) [lipid particle] | several | - | - | -
diglyceride (1-16:1, 2-18:1) transport, cytoplasm-lipid particle | diglyceride (1-16:1, 2-18:1) [cytoplasm] ⇌ diglyceride (1-16:1, 2-18:1) [lipid particle] | several | - | - | -
diglyceride (1-18:0, 2-18:1) transport, cytoplasm-lipid particle | diglyceride (1-18:0, 2-18:1) [cytoplasm] ⇌ diglyceride (1-18:0, 2-18:1) [lipid particle] | several | - | - | -
diglyceride (1-18:1, 2-18:1) transport, cytoplasm-lipid particle | diglyceride (1-18:1, 2-18:1) [cytoplasm] ⇌ diglyceride (1-18:1, 2-18:1) [lipid particle] | several | - | - | -
H2O transport, cytoplasm-lipid particle | H2O [cytoplasm] ⇌ H2O [lipid particle] | several | - | - | -
glycerol transport, lipid particle-cytoplasm | glycerol [lipid particle] ⇌ glycerol [cytoplasm] | several | - | - | -
docosanoyl-CoA transport, lipid particle-cytoplasm | docosanoyl-CoA [lipid particle] ⇌ docosanoyl-CoA [cytoplasm] | several | - | - | -
tetracosanoyl-CoA transport, lipid particle-cytoplasm | tetracosanoyl-CoA [lipid particle] ⇌ tetracosanoyl-CoA [cytoplasm] | several | - | - | -
hexacosanoyl-CoA transport, lipid particle-cytoplasm | hexacosanoyl-CoA [lipid particle] ⇌ hexacosanoyl-CoA [cytoplasm] | several | - | - | -
farnesyl diphosphate transport | farnesyl diphosphate [cytoplasm] ⇌ farnesyl diphosphate [lipid particle] | several | - | - | -

Subsystem: Transport [c, lp]